KBase model GCF_900078695.1: Pyruvate metabolism
Organism: Bordetella trematum
10 reactions and 16 genes.
The model file names no subsystems; reactions are grouped by the subsystem or pathway that their identifiers have in BiGG, VMH, KEGG or MetaCyc, so a group may be only a fragment of its pathway.

1. (S)-lactaldehyde:NAD+ oxidoreductase, EC 1.2.1.-, 1.2.1.21, 1.2.1.22
   H2O + NAD + L-Lactaldehyde <=> NADH + 2 H+ + L-Lactate  (cytosol)
   Genes: A6744_RS11720
   KEGG R01446

2. (S)-Lactate:ferricytochrome-c 2-oxidoreductase, EC 1.1.2.3
   2 Cytochrome c3+ + L-Lactate <=> Pyruvate + 2 H+ + 2 Cytochrome c2+  (cytosol)
   Genes: A6744_RS05835 and A6744_RS15815 and A6744_RS11795 and A6744_RS00860
   KEGG R00196

3. ATP:pyruvate,water phosphotransferase, EC 2.7.9.2
   H2O + ATP + Pyruvate => Phosphate + AMP + Phosphoenolpyruvate + 3 H+  (cytosol)
   Genes: A6744_RS16710
   KEGG R00199

4. phosphate:oxaloacetate carboxy-lyase (adding phosphate;phosphoenolpyruvate-forming), EC 4.1.1.31
   Phosphate + Oxaloacetate + H+ <=> H2O + CO2 + Phosphoenolpyruvate  (cytosol)
   Genes: A6744_RS07675
   KEGG R00345

5. Acetyl phosphate phosphohydrolase, EC 3.6.1.7
   H2O + Acetylphosphate => Phosphate + Acetate + H+  (cytosol)
   Genes: A6744_RS05840
   KEGG R00317

6. (R)-S-Lactoylglutathione hydrolase, EC 3.1.2.6
   H2O + (R)-S-Lactoylglutathione => GSH + H+ + D-Lactate  (cytosol)
   Genes: A6744_RS03005
   KEGG R01736

7. (R)-S-Lactoylglutathione methylglyoxal-lyase (isomerizing), EC 4.4.1.5
   (R)-S-Lactoylglutathione <=> GSH + 2-Oxopropanal  (cytosol)
   Genes: A6744_RS02280 and A6744_RS09710
   KEGG R02530

8. acetyl-CoA:glyoxylate C-acetyltransferase (thioester-hydrolysing, carboxymethyl-forming), EC 2.3.3.9, 4.1.3.2
   H2O + Acetyl-CoA + Glyoxalate => CoA + H+ + L-Malate  (cytosol)
   Genes: A6744_RS06615
   KEGG R00472

9. (S)-Malate:(acceptor) oxidoreductase, EC 1.1.5.4
   FAD + H+ + L-Malate <=> Oxaloacetate + FADH2  (cytosol)
   Genes: A6744_RS20670
   KEGG R01257

10. (S)-Malate:NADP+ oxidoreductase(oxaloacetate-decarboxylating), EC 1.1.1.40
   NADP + L-Malate => NADPH + CO2 + Pyruvate  (cytosol)
   Genes: A6744_RS05965 and A6744_RS10670 and A6744_RS13170
   KEGG R00216